Pathway: Arginine and proline metabolism - Porphyrobacter sp. ULC335
KEGG pathway poru00330
Organism: Porphyrobacter sp. ULC335 (Prokaryotes > Bacteria > Alphaproteobacteria > Porphyrobacter)
Derived from the reference map by orthology, which does not show that the pathway is active here.
Only part of this genome's gene assignments is listed here.
Class: Metabolism > Amino acid metabolism

Proline degradation, proline => glutamate (module M00970, complete in this genome):
Step 1: L-Proline => (S)-1-Pyrroline-5-carboxylate. L-Proline + Quinone <=> (S)-1-Pyrroline-5-carboxylate + Hydroquinone (R01253, EC 1.5.5.2). Catalysed by RHH-type transcriptional regulator, proline utilization regulon repressor / proline dehydrogenase / delta 1-pyrroline-5-carboxylate dehydrogenase: putA (KVF90_04150).
Step 2: (S)-1-Pyrroline-5-carboxylate <=> L-Glutamate 5-semialdehyde. L-Glutamate 5-semialdehyde <=> (S)-1-Pyrroline-5-carboxylate + H2O (R03314). Non-enzymatic.
Step 3: L-Glutamate 5-semialdehyde => L-Glutamate. L-Glutamate 5-semialdehyde + NADP+ + H2O <=> L-Glutamate + NADPH + H+ (R13148, EC 1.2.1.88). Catalysed by RHH-type transcriptional regulator, proline utilization regulon repressor / proline dehydrogenase / delta 1-pyrroline-5-carboxylate dehydrogenase: putA.

Further reactions:
- L-Glutamate 5-semialdehyde => L-Glutamate. L-Glutamate 5-semialdehyde + NAD+ + H2O <=> L-Glutamate + NADH + H+ (R00245, EC 1.2.1.88). Catalysed by RHH-type transcriptional regulator, proline utilization regulon repressor / proline dehydrogenase / delta 1-pyrroline-5-carboxylate dehydrogenase: putA.
- (S)-1-Pyrroline-5-carboxylate => L-Glutamate. (S)-1-Pyrroline-5-carboxylate + NAD+ + 2 H2O <=> L-Glutamate + NADH + H+ (R00707, EC 1.2.1.88). Catalysed by RHH-type transcriptional regulator, proline utilization regulon repressor / proline dehydrogenase / delta 1-pyrroline-5-carboxylate dehydrogenase: putA.
- L-4-Hydroxyglutamate semialdehyde => L-erythro-4-Hydroxyglutamate. L-erythro-4-Hydroxyglutamate + NADH + H+ <=> L-4-Hydroxyglutamate semialdehyde + NAD+ + H2O (R05051, EC 1.2.1.88). Catalysed by RHH-type transcriptional regulator, proline utilization regulon repressor / proline dehydrogenase / delta 1-pyrroline-5-carboxylate dehydrogenase: putA.
- L-1-Pyrroline-3-hydroxy-5-carboxylate => L-erythro-4-Hydroxyglutamate. L-1-Pyrroline-3-hydroxy-5-carboxylate + NAD+ + 2 H2O <=> L-erythro-4-Hydroxyglutamate + NADH + H+ (R04444, EC 1.2.1.88). Catalysed by RHH-type transcriptional regulator, proline utilization regulon repressor / proline dehydrogenase / delta 1-pyrroline-5-carboxylate dehydrogenase: putA.
- L-1-Pyrroline-3-hydroxy-5-carboxylate => L-erythro-4-Hydroxyglutamate. L-1-Pyrroline-3-hydroxy-5-carboxylate + NADP+ + 2 H2O <=> L-erythro-4-Hydroxyglutamate + NADPH + H+ (R04445, EC 1.2.1.88). Catalysed by RHH-type transcriptional regulator, proline utilization regulon repressor / proline dehydrogenase / delta 1-pyrroline-5-carboxylate dehydrogenase: putA.

Modules complete in this genome:
- Proline degradation, proline => glutamate (M00970)
